# Pentose phosphate pathway - Rhizobium sp. S41
KEGG pathway rhv00030
Organism: Rhizobium sp. S41 (Prokaryotes > Bacteria > Alphaproteobacteria > Rhizobium)
Derived from the reference map by orthology, which does not show that the pathway is active here.
Class: Metabolism > Carbohydrate metabolism

## Pentose phosphate pathway (Pentose phosphate cycle) (module M00004, complete in this genome)
1. beta-D-Glucose 6-phosphate => D-Glucono-1,5-lactone 6-phosphate. beta-D-Glucose 6-phosphate + NADP+ <=> D-Glucono-1,5-lactone 6-phosphate + NADPH + H+ (R02736, EC 1.1.1.363, 1.1.1.49). Catalysed by glucose-6-phosphate 1-dehydrogenase: BA939_11865. Alternatively: beta-D-Glucose 6-phosphate + NAD+ <=> D-Glucono-1,5-lactone 6-phosphate + NADH + H+ (R10907, EC 1.1.1.363). Catalysed by glucose-6-phosphate 1-dehydrogenase: BA939_11865.
2. D-Glucono-1,5-lactone 6-phosphate => 6-Phospho-D-gluconate. D-Glucono-1,5-lactone 6-phosphate + H2O <=> 6-Phospho-D-gluconate (R02035, EC 3.1.1.31). Catalysed by 6-phosphogluconolactonase: BA939_11860.
3. 6-Phospho-D-gluconate => D-Ribulose 5-phosphate. 6-Phospho-D-gluconate + NADP+ <=> D-Ribulose 5-phosphate + CO2 + NADPH + H+ (R01528, EC 1.1.1.44). Catalysed by 6-phosphogluconate dehydrogenase: BA939_01890. Alternatively: 6-Phospho-D-gluconate + NAD+ <=> D-Ribulose 5-phosphate + CO2 + NADH + H+ (R10221, EC 1.1.1.343). Catalysed by 6-phosphogluconate dehydrogenase: BA939_01890.
4. D-Ribulose 5-phosphate <=> D-Xylulose 5-phosphate (R01529, EC 5.1.3.1). Catalysed by ribulose-phosphate 3-epimerase: BA939_03860.
5. From the product of step 3: D-Ribulose 5-phosphate <=> D-Ribose 5-phosphate. D-Ribose 5-phosphate <=> D-Ribulose 5-phosphate (R01056, EC 5.3.1.6). Catalysed by ribose 5-phosphate isomerase A: BA939_02725.
6. D-Ribose 5-phosphate + D-Xylulose 5-phosphate <=> Sedoheptulose 7-phosphate + D-Glyceraldehyde 3-phosphate. Sedoheptulose 7-phosphate + D-Glyceraldehyde 3-phosphate <=> D-Ribose 5-phosphate + D-Xylulose 5-phosphate (R01641, EC 2.2.1.1). Catalysed by transketolase: BA939_23340.
7. Sedoheptulose 7-phosphate + D-Glyceraldehyde 3-phosphate <=> D-Erythrose 4-phosphate + D-Fructose 6-phosphate (R08575, EC 2.2.1.2). Catalysed by transaldolase: BA939_25570.
8. D-Erythrose 4-phosphate + D-Xylulose 5-phosphate <=> D-Fructose 6-phosphate + D-Glyceraldehyde 3-phosphate. D-Fructose 6-phosphate + D-Glyceraldehyde 3-phosphate <=> D-Erythrose 4-phosphate + D-Xylulose 5-phosphate (R01067, EC 2.2.1.1). Catalysed by transketolase: BA939_23340.
9. D-Fructose 6-phosphate <=> alpha-D-Glucose 6-phosphate. alpha-D-Glucose 6-phosphate <=> D-Fructose 6-phosphate (R13199, EC 5.3.1.9). Catalysed by glucose-6-phosphate isomerase: BA939_10695.
10. alpha-D-Glucose 6-phosphate <=> beta-D-Glucose 6-phosphate (R02739, EC 5.3.1.9). Catalysed by glucose-6-phosphate isomerase: BA939_10695.

## Entner-Doudoroff pathway, glucose-6P => glyceraldehyde-3P + pyruvate (module M00008, complete in this genome)
1. beta-D-Glucose 6-phosphate => D-Glucono-1,5-lactone 6-phosphate. Reaction R02736 (BA939_11865), as in step 1 of module M00004.
2. D-Glucono-1,5-lactone 6-phosphate => 6-Phospho-D-gluconate. Reaction R02035 (BA939_11860), as in step 2 of module M00004.
3. 6-Phospho-D-gluconate => 2-Dehydro-3-deoxy-6-phospho-D-gluconate. 6-Phospho-D-gluconate <=> 2-Dehydro-3-deoxy-6-phospho-D-gluconate + H2O (R02036, EC 4.2.1.12). Catalysed by phosphogluconate dehydratase: BA939_11855.
4. 2-Dehydro-3-deoxy-6-phospho-D-gluconate <=> D-Glyceraldehyde 3-phosphate + Pyruvate (R05605, EC 4.1.2.14). Catalysed by 2-dehydro-3-deoxyphosphogluconate aldolase / (4S)-4-hydroxy-2-oxoglutarate aldolase: BA939_25720.

## Further reactions
* D-Fructose 1,6-bisphosphate <=> D-Glyceraldehyde 3-phosphate. D-Fructose 1,6-bisphosphate <=> Glycerone phosphate + D-Glyceraldehyde 3-phosphate (R01068, EC 4.1.2.13). Catalysed by fructose-bisphosphate aldolase, class I: BA939_23320.
* D-Ribose 5-phosphate <=> 5-Phospho-alpha-D-ribose 1-diphosphate. ATP + D-Ribose 5-phosphate <=> AMP + 5-Phospho-alpha-D-ribose 1-diphosphate (R01049, EC 2.7.6.1). Catalysed by ribose-phosphate pyrophosphokinase: BA939_05505, BA939_12540.
* 2-Dehydro-3-deoxy-D-gluconate => 2-Dehydro-3-deoxy-6-phospho-D-gluconate. ATP + 2-Dehydro-3-deoxy-D-gluconate <=> ADP + 2-Dehydro-3-deoxy-6-phospho-D-gluconate (R01541, EC 2.7.1.45). Catalysed by 2-dehydro-3-deoxygluconokinase: BA939_05905.
* D-Xylulose 5-phosphate => D-Glyceraldehyde 3-phosphate. D-Xylulose 5-phosphate + Orthophosphate <=> Acetyl phosphate + D-Glyceraldehyde 3-phosphate + H2O (R01621, EC 4.1.2.9). Catalysed by xylulose-5-phosphate/fructose-6-phosphate phosphoketolase: BA939_14950.
* D-Fructose 6-phosphate <=> D-Fructose 1,6-bisphosphate. Diphosphate + D-Fructose 6-phosphate <=> Orthophosphate + D-Fructose 1,6-bisphosphate (R00764, EC 2.7.1.90). Catalysed by diphosphate-dependent phosphofructokinase: BA939_05040.
* alpha-D-Glucose 6-phosphate <=> beta-D-Fructose 6-phosphate (R02740, EC 5.3.1.9). Catalysed by glucose-6-phosphate isomerase: BA939_10695.
* D-Gluconic acid => 6-Phospho-D-gluconate. ATP + D-Gluconic acid <=> ADP + 6-Phospho-D-gluconate (R01737, EC 2.7.1.12). Catalysed by gluconokinase: BA939_09695.
* D-Glycerate => 2-Phospho-D-glycerate. D-Glycerate + ATP <=> 2-Phospho-D-glycerate + ADP (R08572, EC 2.7.1.165). Catalysed by glycerate 2-kinase: BA939_18110.
* D-Glucono-1,5-lactone => D-Gluconic acid. D-Glucono-1,5-lactone + H2O <=> D-Gluconic acid (R01519, EC 3.1.1.17). Catalysed by gluconolactonase: BA939_20940.
* D-Ribose <=> D-Ribose 5-phosphate. ATP + D-Ribose <=> ADP + D-Ribose 5-phosphate (R01051, EC 2.7.1.15). Catalysed by ribokinase: BA939_10495.
* alpha-D-Ribose 1-phosphate <=> D-Ribose 5-phosphate (R01057, EC 5.4.2.2, 5.4.2.7). Catalysed by phosphoglucomutase: BA939_20725; phosphopentomutase: BA939_09425.
* 2-Deoxy-D-ribose 1-phosphate <=> 2-Deoxy-D-ribose 5-phosphate (R02749, EC 5.4.2.7). Catalysed by phosphopentomutase: BA939_09425.
* 2-Deoxy-D-ribose 5-phosphate <=> D-Glyceraldehyde 3-phosphate. 2-Deoxy-D-ribose 5-phosphate <=> D-Glyceraldehyde 3-phosphate + Acetaldehyde (R01066, EC 4.1.2.4). Catalysed by deoxyribose-phosphate aldolase: BA939_09400.
* Deoxyribose <=> 2-Deoxy-D-ribose 5-phosphate. 2-Deoxy-D-ribose 5-phosphate + ADP <=> Deoxyribose + ATP (R02750, EC 2.7.1.15). Catalysed by ribokinase: BA939_10495.
* D-Glucose => D-Glucono-1,5-lactone. D-Glucose + Ubiquinone <=> D-Glucono-1,5-lactone + Ubiquinol (R06620, EC 1.1.5.2). Catalysed by quinoprotein glucose dehydrogenase: BA939_20435.
* D-Ribose 1,5-bisphosphate => 5-Phospho-alpha-D-ribose 1-diphosphate. D-Ribose 1,5-bisphosphate + ATP <=> 5-Phospho-alpha-D-ribose 1-diphosphate + ADP (R06836, EC 2.7.4.23). Catalysed by ribose 1,5-bisphosphokinase: BA939_09565.

## Modules complete in this genome
* Pentose phosphate pathway (Pentose phosphate cycle) (M00004)
* PRPP biosynthesis, ribose-5P => PRPP (M00005)
* Pentose phosphate pathway, oxidative phase, glucose-6P => ribulose-5P (M00006)
* Pentose phosphate pathway, non-oxidative phase, fructose-6P => ribose-5P (M00007)
* Entner-Doudoroff pathway, glucose-6P => glyceraldehyde-3P + pyruvate (M00008)
